ENGRO 2 (CompBtBs/FalseDiscoveriesAnalysis): Transport, extracellular
Organism: Homo sapiens
44 reactions and 74 genes.
The model file names no subsystems; reactions are grouped by the subsystem or pathway that their identifiers have in BiGG, VMH, KEGG or MetaCyc, so a group may be only a fragment of its pathway.

1. Pyruvate transport in via proton symport
   pyruvatex [extracellular] + Hx [extracellular] → Hc [cytosol] + pyruvatec [cytosol]
   Genes: SLC16A7 or SLC16A3 or SLC16A1

2. DMspermidine
   spermidinec [cytosol] → spermidinex [extracellular]

3. DMspermine
   sperminec [cytosol] → sperminex [extracellular]

4. Dm5methylTHF
   5methylTHFc [cytosol] → 5methylTHFx [extracellular]
   Genes: FOLR1 or FOLR3

5. ExTmlys
   tmlysx [extracellular] → tmlysc [cytosol]

6. uptakeGlc
   glucosex [extracellular] → glucosec [cytosol]
   Genes: SLC2A3 or SLC5A1 or SLC5A4 or SLC5A5 or SLC2A9 or SLC5A7 or SLC2A1 or SLC5A9 or SLC2A11 or SLC2A8 or SLC5A6 or SLC5A2 or SLC2A5 or SLC2A12 or SLC5A12 or SLC2A13 or SLC5A10 or SLC5A11 or SLC2A6 or SLC2A2 or SLC2A14 or SLC2A4 or SLC2A7 or SLC2A10 or SLC5A3 or SLC5A8

7. uptakeO2
   O2x [extracellular] → O2c [cytosol]

8. uptakeGln
   glutaminex [extracellular] → glutaminec [cytosol]
   Genes: SLC38A5 or SLC38A1 or SLC38A2 or SLC38A4 or SLC43A1 or SLC6A19 or SLC38A3 or SLC6A14 or (CLTRN and SLC6A18)

9. ExTetrahydrobiopterinc
   tetrahydrobiopterinx [extracellular] → tetrahydrobiopterinc [cytosol]

10. ExArg
   argininex [extracellular] → argininec [cytosol]
   Genes: SLC7A2 or SLC38A4 or SLC7A1 or SLC7A3 or SLC6A14

11. ExPhe
   phenylalaninex [extracellular] → phenylalaninec [cytosol]
   Genes: SLC16A10 or SLC43A1 or SLC43A2

12. ExIle
   isoleucinex [extracellular] → isoleucinec [cytosol]
   Genes: SLC43A1 or SLC43A2

13. ExLeu
   leucinex [extracellular] → leucinec [cytosol]
   Genes: SLC43A1 or SLC43A2

14. ExVal
   valinex [extracellular] → valinec [cytosol]
   Genes: SLC43A1 or SLC43A2

15. ExMet
   methionine [extracellular] → methioninec [cytosol]
   Genes: SLC43A1 or SLC43A2

16. ExSer
   serinex [extracellular] → serinec [cytosol]
   Genes: SLC38A5 or SLC38A1 or SLC36A1 or SLC38A2 or SLC38A4 or SLC43A1 or SLC6A14 or (ACE2 and SLC6A19) or (CLTRN and SLC6A18) or (CLTRN and SLC6A19)

17. ExGly
   glycinex [extracellular] → glycinec [cytosol]
   Genes: SLC38A5 or SLC38A1 or SLC36A1 or SLC38A2 or SLC38A4 or SLC6A5 or SLC36A2 or SLC6A9 or SLC6A14 or (ACE2 and SLC6A19) or (CLTRN and SLC6A18) or (CLTRN and SLC6A19)

18. ExAsn
   asparaginex [extracellular] → asparaginec [cytosol]
   Genes: SLC38A5 or SLC38A1 or SLC38A2 or SLC38A4 or SLC43A1 or SLC38A3 or SLC6A14 or (ACE2 and SLC6A19) or (CLTRN and SLC6A18) or (CLTRN and SLC6A19)

19. ExPro
   prolinec [cytosol] ⇌ prolinex [extracellular]
   Genes: SLC36A1 or SLC36A2

20. ExPalmitate
   palmitatex [extracellular] → palmitatec [cytosol]
   Genes: GOT2 or SLC27A1 or CD36 or SLC27A4

21. ExCarnitine
   carnitinec [cytosol] ⇌ carnitinex [extracellular]
   Genes: SLC22A5

22. ExGSH
   GSHx [extracellular] → GSHc [cytosol]

23. DmUrea
   ureac [cytosol] → ureax [extracellular]
   Genes: SLC14A2 or SLC14A1

24. ExNH3
   NH3c [cytosol] → NH3x [extracellular]

25. DmPutrescine
   putrescinec [cytosol] ⇌ putrescinex [extracellular]

26. ExGA
   guanidinoacetatec [cytosol] → guanidinoacetatex [extracellular]

27. ExDihydrobiopterinc
   dihydrobiopterinc [cytosol] → dihydrobiopterinx [extracellular]
   Genes: SLC29A1 or SLC29A2

28. ExH2O
   H2Ox [extracellular] ⇌ H2Oc [cytosol]
   Genes: AQP8 or MIP or AQP5 or AQP2 or AQP4 or AQP1

29. ExCO2
   CO2c [cytosol] → CO2x [extracellular]

30. ExAla
   alaninex [extracellular] → alaninec [cytosol]
   Genes: SLC7A2 or SLC38A5 or SLC38A1 or SLC36A1 or SLC38A2 or SLC38A4 or SLC7A1 or SLC7A3 or SLC36A4 or SLC36A2 or SLC38A3 or SLC6A14 or (ACE2 and SLC6A19) or (CLTRN and SLC6A18) or (CLTRN and SLC6A19)

31. ExAsp
   aspartatex [extracellular] → aspartatec [cytosol]
   Genes: SLC1A3 or SLC1A6 or SLC1A1 or SLC1A2 or SLC1A7

32. DmCreatinine
   creatininec [cytosol] → creatininex [extracellular]

33. ExHis
   histidinex [extracellular] → histidinec [cytosol]
   Genes: SLC38A4

34. ExCarn
   carnosinex [extracellular] + Hx [extracellular] → carnosinec [cytosol] + Hc [cytosol]
   Genes: SLC15A1

35. ExCsn
   csnx [extracellular] → csnc [cytosol]
   Genes: SLC29A2

36. ExLys
   lysinex [extracellular] → lysinec [cytosol]
   Genes: SLC7A2 or SLC38A4 or SLC7A1 or SLC7A3

37. ExCys
   cysteinex [extracellular] → cysteinec [cytosol]
   Genes: SLC43A2

38. ExCyan
   cyanx [extracellular] → cyanc [cytosol]

39. ExTcynt
   tcyntc [cytosol] → tcyntx [extracellular]

40. ExTyr
   tyrosinex [extracellular] → tyrosinec [cytosol]
   Genes: SLC16A10

41. ExThr
   threoninex [extracellular] → threoninec [cytosol]
   Genes: SLC43A1

42. ExTrp
   tryptophanx [extracellular] → tryptophanc [cytosol]
   Genes: SLC7A5

43. ExAnth
   anthc [cytosol] → anthx [extracellular]

44. Thymd Transport
   Thymidine [extracellular] → Thymidine [cytosol]
   Genes: SLC29A1 or SLC29A2